AGORA2 Escherichia coli O104 H4 str Ec11 4987: Cell wall biosynthesis
Organism: Escherichia coli O104 H4 str Ec11 4987
39 reactions and 36 genes.

- CMP + 2 H+ + Plasmenylethanolamine <-> 1-Alkenyl-2-acylglycerol + CDP-ethanolamine(1-) in the cytosol. R07384, encoded by WP_000964131.1 or BAE69_RS17265.
- Ethanolamine -> Acetaldehyde + Ammonium in the cytosol. Ethanolamine ammonia-lyase (EC 4.3.1.7), encoded by BAE69_RS05490 or (WP_000372364.1 or BAE69_RS05485) or (WP_000423729.1 or BAE69_RS23765).
- Ethanolamine + phosphate -> (2-Aminoethyl)phosphonate + Hydrogen peroxide in the cytosol. Ethanolamine phosphorylase (EC 4.99.1.-), encoded by BAE69_RS10590.
- Acetyl-CoA + D-Glucosamine 1-phosphate -> N-Acetyl-D-glucosamine 1-phosphate + CoA + H+ in the cytosol. glucosamine-1-phosphate N-acetyltransferase (EC 2.3.1.157), encoded by 1240763.3.2605_5_4.peg.
- ATP + Ammonium + Undecaprenyl-diphospho-N-acetylmuramoyl-(N-acetylglucosamine)-L-alanyl-D-glutamyl-L-lysyl-D-alanyl-D-alanine -> ADP + H+ + phosphate + Undecaprenyl-diphospho-N-acetylmuramoyl-(N-acetylglucosamine)-L-alanyl-D-glutaminyl-L-lysyl-D-alanyl-D-alanine in the cytosol. glutamine synthetase (uaaAgld) (EC 6.3.1.2), encoded by BAE69_RS13700.
- 3-hydroxyadipyl-CoA + NAD+ -> 2 H+ + NADH + 3-Oxoadipyl-CoA in the cytosol. 3-hydroxybutyryl-CoA dehydrogenase (EC 1.1.1.157), no gene assigned.
- Glycerol 3-phosphate + fa6coa,Iso-C16:0 CoA Isohexadecanoyl-CoA <-> 1-hexadecanoyl-sn-glycerol 3-phosphate + CoA in the cytosol. Hexadecanoyl(palmitoyl)-glycerol-3-phosphate O-acyltransferase, encoded by (BAE69_RS14640 or WP_001272796.1) or (BAE69_RS23555 and BAE69_RS09110).
- D-Glucosamine 1-phosphate <-> D-Glucosamine 6-phosphate in the cytosol. phosphoglucosamine mutase (EC 5.4.2.10), encoded by 1240763.3.1940_3.peg.
- Glycerol 3-phosphate + Stearoyl-CoA (n-C18:0CoA) -> 1-octadecanoyl-sn-glycerol 3-phosphate + CoA in the cytosol. Stearoyl-glycerol-3-phosphate O-acyltransferase, encoded by (BAE69_RS14640 or WP_001272796.1) or (BAE69_RS23555 and BAE69_RS09110).
- Glycerol 3-phosphate + Tetradecanoyl-CoA (n-C14:0CoA) <-> 1-tetradecanoyl-sn-glycerol 3-phosphate + CoA in the cytosol. Tetradecanoyl-CoA(myristoyl)-glycerol-3-phosphate O-acyltransferase, encoded by (WP_001272796.1 or BAE69_RS14640) or (BAE69_RS23555 and BAE69_RS09110).
- dTDP-4-dehydro-6-deoxy-alpha-D-glucose(2-) + L-glutamate -> 2-Oxoglutarate + dTDP-4-amino-4,6-dideoxy-D-galactose in the cytosol. dTDP-4-amino-4,6-dideoxy-D-glucose transaminase (EC 2.6.1.59), encoded by BAE69_RS13300.
- Acetyl-CoA + dTDP-4-amino-4,6-dideoxy-D-galactose -> CoA + dTDP-4-acetamido-4,6-dideoxy-D-galactose + H+ in the cytosol. dTDP-4-amino-4,6-dideoxy-D-glucose acetyltransferase (EC 2.3.1.210), encoded by BAE69_RS13295.
- dTDP-4-dehydro-6-deoxy-alpha-D-glucose(2-) -> dTDP-4-dehydro-6-deoxy-L-mannose(2-) in the cytosol. DTDP-4-Dehydrorhamnose 3, 5-Epimerase (EC 5.1.3.13), no gene assigned.
- Myristoyllipoteichoic acid (n=24), linked, unsubstituted + 24 UDP-N-acetyl-alpha-D-glucosamine(2-) <-> 24 H+ + Myristoyllipoteichoic acid (n=24), linked, N-acetyl-D-glucosamine + 24 UDP in the cytosol. myristoyl-lipoteichoic acid synthesis (n=24), linked, N-acetylglucosamine substituted (EC 2.7.8.-), encoded by BAE69_RS13265.
- Palmitoyllipoteichoic acid (n=24), linked, unsubstituted + 24 UDP-N-acetyl-alpha-D-glucosamine(2-) <-> 24 H+ + Palmitoyllipoteichoic acid (n=24), linked, N-acetyl-D-glucosamine + 24 UDP in the cytosol. palmitoyl-lipoteichoic acid synthesis (n=24), linked, N-acetylglucosamine substituted (EC 2.7.8.-), encoded by BAE69_RS13265.
- Stearoyllipoteichoic acid (n=24), linked, unsubstituted + 24 UDP-N-acetyl-alpha-D-glucosamine(2-) <-> 24 H+ + Stearoyllipoteichoic acid (n=24), linked, N-acetyl-D-glucosamine + 24 UDP in the cytosol. stearoyl-lipoteichoic acid synthesis (n=24), linked, N-acetylglucosamine substituted (EC 2.7.8.-), encoded by BAE69_RS13265.
- Anteisopentadecanoyllipoteichoic acid (n=24), linked, unsubstituted + 24 UDP-N-acetyl-alpha-D-glucosamine(2-) <-> Anteisopentadecanoyllipoteichoic acid (n=24), linked, N-acetyl-D-glucosamine + 24 H+ + 24 UDP in the cytosol. anteisopentadecanoyl-lipoteichoic acid synthesis (n=24), linked, N-acetylglucosamine substituted (EC 2.7.8.-), encoded by BAE69_RS13265.
- Anteisoheptadecanoyllipoteichoic acid (n=24), linked, unsubstituted + 24 UDP-N-acetyl-alpha-D-glucosamine(2-) <-> Anteisoheptadecanoyllipoteichoic acid (n=24), linked, N-acetyl-D-glucosamine + 24 H+ + 24 UDP in the cytosol. anteisoheptadecanoyl-lipoteichoic acid synthesis (n=24), linked, N-acetylglucosamine substituted (EC 2.7.8.-), encoded by BAE69_RS13265.
- Isotetradecanoyllipoteichoic acid (n=24), linked, unsubstituted + 24 UDP-N-acetyl-alpha-D-glucosamine(2-) <-> 24 H+ + Isotetradecanoyllipoteichoic acid (n=24), linked, N-acetyl-D-glucosamine + 24 UDP in the cytosol. isotetradecanoyl-lipoteichoic acid synthesis (n=24), linked, N-acetylglucosamine substituted (EC 2.7.8.-), encoded by BAE69_RS13265.
- Isopentadecanoyllipoteichoic acid (n=24), linked, unsubstituted + 24 UDP-N-acetyl-alpha-D-glucosamine(2-) <-> 24 H+ + Isopentadecanoyllipoteichoic acid (n=24), linked, N-acetyl-D-glucosamine + 24 UDP in the cytosol. isopentadecanoyl-lipoteichoic acid synthesis (n=24), linked, N-acetylglucosamine substituted (EC 2.7.8.-), encoded by BAE69_RS13265.
- Isohexadecanoyllipoteichoic acid (n=24), linked, unsubstituted + 24 UDP-N-acetyl-alpha-D-glucosamine(2-) <-> 24 H+ + Isohexadecanoyllipoteichoic acid (n=24), linked, N-acetyl-D-glucosamine + 24 UDP in the cytosol. isohexadecanoyl-lipoteichoic acid synthesis (n=24), linked, N-acetylglucosamine substituted (EC 2.7.8.-), encoded by BAE69_RS13265.
- Isoheptadecanoyllipoteichoic acid (n=24), linked, unsubstituted + 24 UDP-N-acetyl-alpha-D-glucosamine(2-) <-> 24 H+ + Isoheptadecanoyllipoteichoic acid (n=24), linked, N-acetyl-D-glucosamine + 24 UDP in the cytosol. isoheptadecanoyl-lipoteichoic acid synthesis (n=24), linked, N-acetylglucosamine substituted (EC 2.7.8.-), encoded by BAE69_RS13265.
- H+ + NADPH + UDP-N-acetyl-3-O-(1-carboxyvinyl)-D-glucosamine -> NADP+ + UDP-N-acetylmuramate in the cytosol. UDP-N-acetylenolpyruvoylglucosamine reductase (EC 1.1.1.158), encoded by WP_001016695.1 or BAE69_RS14270.
- L-alanine + ATP + UDP-N-acetylmuramate -> ADP + H+ + phosphate + UDP-N-acetylmuramoyl-L-alanine in the cytosol. UDP-N-acetylmuramoyl-L-alanine synthetase (EC 6.3.2.8), encoded by BAE69_RS17285 or (WP_000919231.1 or WP_000044868.1).
- ATP + D-Glutamate + UDP-N-acetylmuramoyl-L-alanine -> ADP + H+ + phosphate + UDP-N-acetylmuramoyl-L-alanyl-D-glutamate in the cytosol. UDP-N-acetylmuramoyl-L-alanyl-D-glutamate synthetase (EC 6.3.2.9), encoded by BAE69_RS17270.
- ATP + L-lysine + UDP-N-acetylmuramoyl-L-alanyl-D-glutamate <-> ADP + H+ + phosphate + UDP-N-acetylmuramoyl-L-alanyl-alpha-D-glutamyl-L-lysine in the cytosol. UDP-N-acetylmuramoyl-L-alanyl-D-glutamate:L-lysine ligase, encoded by BAE69_RS07855 or WP_000192748.1.
- meso-2,6-Diaminoheptanedioate + ATP + UDP-N-acetylmuramoyl-L-alanyl-D-glutamate -> ADP + H+ + phosphate + UDP-N-acetylmuramoyl-L-alanyl-D-gamma-glutamyl-meso-2,6-diaminopimelate in the cytosol. UDP-N-acetylmuramoyl-L-alanyl-D-glutamyl-meso-2,6-diaminopimelate synthetase (EC 6.3.2.13), encoded by BAE69_RS17255.
- D-Alanyl-D-alanine + ATP + UDP-N-acetylmuramoyl-L-alanyl-D-gamma-glutamyl-meso-2,6-diaminopimelate -> ADP + H+ + phosphate + UDP-N-acetylmuramoyl-L-alanyl-D-glutamyl-meso-2,6-diaminopimeloyl-D-alanyl-D-alanine in the cytosol. UDP-N-acetylmuramoyl-L-alanyl-D-glutamyl-meso-2,6-diaminopimeloyl-D-alanyl-D-alanine synthetase (EC 6.3.2.15), no gene assigned.
- Undecaprenyl phosphate + UDP-N-acetylmuramoyl-L-alanyl-D-glutamyl-meso-2,6-diaminopimeloyl-D-alanyl-D-alanine -> Undecaprenyl-diphospho-N-acetylmuramoyl-L-alanyl-D-glutamyl-meso-2,6-diaminopimeloyl-D-alanyl-D-alanine + UMP in the cytosol. phospho-N-acetylmuramoyl-pentapeptide-transferase (meso-2,6-diaminopimelate) (EC 2.7.8.13), encoded by WP_000964131.1 or BAE69_RS17265.
- UDP-N-acetyl-alpha-D-glucosamine(2-) + Undecaprenyl-diphospho-N-acetylmuramoyl-L-alanyl-D-glutamyl-meso-2,6-diaminopimeloyl-D-alanyl-D-alanine -> H+ + Undecaprenyl-diphospho-N-acetylmuramoyl-(N-acetylglucosamine)-L-ala-D-glu-meso-2,6-diaminopimeloyl-D-ala-D-ala + UDP in the cytosol. UDP-N-acetylglucosamine-N-acetylmuramyl-(pentapeptide)pyrophosphoryl-undecaprenol N-acetylglucosamine transferase (EC 2.4.1.227), encoded by BAE69_RS17280 or WP_000016559.1.
- ATP + Ammonium + Undecaprenyl-diphospho-N-acetylmuramoyl-(N-acetylglucosamine)-L-ala-D-glu-meso-2,6-diaminopimeloyl-D-ala-D-ala -> ADP + H+ + phosphate + Undecaprenyl-diphospho-N-acetylmuramoyl-(N-acetylglucosamine)-L-alanyl-D-glutaminyl-meso-2,6-diaminopimeloyl-D-alanyl-D-alanine in the cytosol. glutamine synthetase (uaagmda) (EC 6.3.1.2), encoded by BAE69_RS13700.
- Peptidoglycan polymer (n-1 subunits) + H+ + Undecaprenyl-diphospho-N-acetylmuramoyl-(N-acetylglucosamine)-L-ala-D-glu-meso-2,6-diaminopimeloyl-D-ala-D-ala -> Peptidoglycan polymer (n subunits) + CO2 + Undecaprenyl diphosphate in the cytosol. Peptidoglycan subunit synthesis, encoded by BAE69_RS10725 or BAE69_RS17580.
- H2O + Undecaprenyl diphosphate -> H+ + phosphate + Undecaprenyl phosphate in the cytosol. undecaprenyl-diphosphatase (EC 3.6.1.27), encoded by WP_000892317.1 or BAE69_RS09100 or WP_001305111.1.
- UDP-N-acetyl-alpha-D-glucosamine(2-) + Undecaprenyl phosphate -> UMP + Undecaprenyl diphospho N-acetyl-glucosamine in the cytosol. UDP-N-acetylglucosamine:undecaprenylphosphate N-acetylglucosamine -1-phosphate transferase (EC 2.7.8.33), encoded by BAE69_RS13265.
- UDP-N-acetylmuramoyl-L-alanyl-gamma-D-glutamyl-L-lysyl-D-alanyl-D-alanine + Undecaprenyl phosphate -> Undecaprenyl-diphospho-N-acetylmuramoyl-L-alanyl-gamma-D-glutamyl-L-lysyl-D-alanyl-D-alanine + UMP in the cytosol. phospho-N-acetylmuramoyl-pentapeptide-transferase (gamma-glutamate) (EC 2.7.8.13), encoded by BAE69_RS17265 or WP_000964131.1.
- Undecaprenyl-diphospho-N-acetylmuramoyl-L-alanyl-gamma-D-glutamyl-L-lysyl-D-alanyl-D-alanine + UDP-N-acetyl-alpha-D-glucosamine(2-) -> H+ + Undecaprenyl-diphospho-N-acetylmuramoyl-(N-acetylglucosamine)-L-alanyl-gamma-D-glutamyl-L-lysyl-D-alanyl-D-alanine + UDP in the cytosol. UDP-N-acetylglucosamine-N-acetylmuramyl-(pentapeptide)pyrophosphoryl-undecaprenol N-acetylglucosamine transferase (EC 2.4.1.227), encoded by WP_000016559.1 or BAE69_RS17280.
- ATP + Ammonium + Undecaprenyl-diphospho-N-acetylmuramoyl-(N-acetylglucosamine)-L-alanyl-gamma-D-glutamyl-L-lysyl-D-alanyl-D-alanine -> ADP + H+ + phosphate + Undecaprenyl-diphospho-N-acetylmuramoyl-(N-acetylglucosamine)-L-alanyl-D-isoglutaminyl-L-lysyl-D-alanyl-D-alanine in the cytosol. glutamine synthetase (uaaGgla) (EC 6.3.1.2), encoded by BAE69_RS13700.
- Farnesyl diphosphate + 8 Isopentenyl diphosphate -> 8 Diphosphate + Undecaprenyl diphosphate in the cytosol. Undecaprenyl diphosphate synthase (EC 2.5.1.31), encoded by BAE69_RS17695.
- 2-Octaprenyl-6-methoxy-1,4-benzoquinone + S-Adenosyl-L-methionine -> 2-Octaprenyl-3-methyl-6-methoxy-1,4-benzoquinone + S-Adenosyl-L-homocysteine + H+ in the cytosol. URFGTT (EC 2.1.1.-), encoded by 1240763.3.2703_13.peg.

Genes: BAE69_RS13265, BAE69_RS07855, WP_000192748.1, WP_000964131.1, BAE69_RS17265, BAE69_RS05490, WP_000372364.1, BAE69_RS05485, WP_000423729.1, BAE69_RS23765, BAE69_RS10590, 1240763.3.2605_5_4.peg, BAE69_RS13700, BAE69_RS14640, WP_001272796.1, BAE69_RS23555, BAE69_RS09110, BAE69_RS10725, BAE69_RS17580, 1240763.3.1940_3.peg, BAE69_RS13295, BAE69_RS13300, BAE69_RS17255, WP_000016559.1, BAE69_RS17280, BAE69_RS17270, BAE69_RS17285, WP_000919231.1, WP_000044868.1, WP_001016695.1, BAE69_RS14270, WP_000892317.1, BAE69_RS09100, WP_001305111.1, BAE69_RS17695, 1240763.3.2703_13.peg